Organism: Saccharomyces cerevisiae
Category: Metabolite Pathway / Metabolic

## Summary
The biosynthesis of cardiolipin (CL) begins in the endoplasmic reticulum. Glycerone phosphate interacts with an NADPH resulting in the release of NADP and glycerol 3-phosphate. Glycerol 3-phosphate reacts with glycerol-3-phosphate O-acyltransferase resulting in the release of 1-acyl-sn-glycerol 3-phosphate (lysophosphatidic acid or LysoPA). The resulting compound reacts with an acyl-CoA via lysophosphatidate acyltransferase, resulting in the release of a phosphatidic acid (PA or 1,2-diacyl-sn-glycerol 3-phosphate). Phosphatidic acid is transported to the mitochondrial outer membrane. Once in, it gets transported into the mitochondrial inner membrane. The phosphatidic acid reacts with cytidine triphosphate through a phosphatidate cytidyltransferase resulting in the release of a CDP-diacylglycerol (CDP-DG). The resulting compound reacts with a glycerol 3-phosphate through a CDP-diacylglycerol-glycerol-3-phosphate 3-phosphatidyltransferase resulting in the release of cytidine monophosphate and phosphatidylglycerophosphate (PGP). PGP reacts with phosphatidylglycerophosphatase GEP4 resulting in the release of phosphatidylglycerol (PG). PG reacts with a CDP-DG through a cardiolipin synthase resulting in the release of CL and cytidine monophosphate. Cardiolipin remodelling begins with the removal of an acyl chain to form 1-monolysocardiolipin (1-MLCL) via the lipase Cld1p. This is followed by the enzyme Taz1p transferring an acyl chain from a phospholipid (e.g. phosphatidylcholine) to reform cardiolipin.

## Reactions and transport
1. Hydrogen Ion + Glycerone phosphate + NADPH => NADP + Glycerol 3-phosphate
2. (2E)-Hexadecenoyl-CoA + Glycerol 3-phosphate => Coenzyme A + 1-palmitoylglycerol 3-phosphate; catalysed by Glycerol-3-phosphate O-acyltransferase (GPT2, SCT1)
3. Palmityl-CoA + 1-palmitoylglycerol 3-phosphate => Coenzyme A + PA(14:1(11Z)/14:1(9Z)); catalysed by oleoyl-CoA: lysophosphatidate acyltransferase (LOA1, ALE1, TGL4, SLC1, TGL5)
4. Transport: PA(14:1(11Z)/14:1(9Z)) [Mitochondrial Outer Membrane] => PA(14:1(11Z)/14:1(9Z)) [Inner Membrane]; transporter: Ups1/Mdm35p heterodimer (UPS1, MDM35)
5. Transport: PA(14:1(11Z)/14:1(9Z)) [Endoplasmic Reticulum] => PA(14:1(11Z)/14:1(9Z)) [Mitochondrial Outer Membrane]; transporter: ERMES COMPLEX (MMM1, MDM12, MDM10, MDM34)
6. PA(14:1(11Z)/14:1(9Z)) + Cytidine triphosphate + Hydrogen Ion => CDP-DG(14:1(11Z)/14:1(9Z)) + Pyrophosphate; catalysed by Phosphatidate cytidylyltransferase (CDS1, TAM41); EC 2.7.7.41
7. CDP-DG(14:1(11Z)/14:1(9Z)) + Glycerol 3-phosphate => Cytidine monophosphate + PGP(16:0/16:0) + Hydrogen Ion; catalysed by CDP-diacylglycerol--glycerol-3-phosphate 3-phosphatidyltransferase (PGS1); EC 2.7.8.5
8. Water + PGP(16:0/16:0) => PG(16:0/16:0) + Phosphate; catalysed by Phosphatidylglycerophosphatase GEP4, mitochondrial (GEP4); EC 3.1.3.27
9. PG(16:0/16:0) + CDP-DG(16:0/16:0) => Cytidine monophosphate + CL(14:1(11Z)/14:1(9Z)/18:1(11Z)/22:1(11Z)) + Hydrogen Ion; catalysed by Cardiolipin synthase (CMP-forming) (CRD1); EC 2.7.8.41
10. CL(14:1(11Z)/14:1(9Z)/18:1(11Z)/22:1(11Z)) => CL(14:1(11Z)/14:1(9Z)/18:1(11Z)/22:1(11Z)) (the change is not specified)
11. CL(14:1(11Z)/14:1(9Z)/18:1(11Z)/22:1(11Z)) => 1-MLCL(0:0/16:0/16:0/16:0); catalysed by lipase Cldp1 (CENPK1137D_3078)
12. 1-MLCL(0:0/16:0/16:0/16:0) => 2-MLCL(16:0/16:0/16:0/0:0)
13. 2-MLCL(16:0/16:0/16:0/0:0) => 2-MLCL(16:0/16:0/16:0/0:0) (the change is not specified)
14. 2-MLCL(16:0/16:0/16:0/0:0) => CL(14:1(11Z)/14:1(9Z)/18:1(11Z)/22:1(11Z)); catalysed by transacylase Taz1p (CENPK1137D_1833)

## Proteins
Glycerol-3-phosphate O-acyltransferase 2 (GPT2, P36148); Glycerol-3-phosphate O-acyltransferase 1 (SCT1, P32784); acyl-CoA:lyso-phospholipid acyltransferase (ALE1, Q08548); Probable 1-acyl-sn-glycerol-3-phosphate acyltransferase (SLC1, P33333); Lipase 4 (TGL4, P36165); Lysophosphatidic acid:oleoyl-CoA acyltransferase 1 (LOA1, Q06508); Lipase 5 (TGL5, Q12043); CDP-diacylglycerol--glycerol-3-phosphate 3-phosphatidyltransferase (PGS1, P25578); Phosphatidate cytidylyltransferase, mitochondrial (TAM41, P53230); Phosphatidylglycerophosphatase GEP4, mitochondrial (GEP4, P38812); Protein UPS1, mitochondrial (UPS1, Q05776); Mitochondrial distribution and morphology protein 34 (MDM34, P53083); Phosphatidate cytidylyltransferase (CDS1, P38221); Mitochondrial distribution and morphology protein 35 (MDM35, O60200); Maintenance of mitochondrial morphology protein 1 (MMM1, P41800); Mitochondrial distribution and morphology protein 10 (MDM10, P18409); Mitochondrial distribution and morphology protein 12 (MDM12, Q92328); Cardiolipin synthase (CMP-forming) (CRD1, Q07560); lipase Cldp1 (CENPK1137D_3078, N1P9W4); transacylase Taz1p (CENPK1137D_1833, N1NWI7)

## Metabolites
(2E)-Hexadecenoyl-CoA; 1-MLCL(0:0/16:0/16:0/16:0); 1-palmitoylglycerol 3-phosphate; 2-MLCL(16:0/16:0/16:0/0:0); CDP-DG(14:1(11Z)/14:1(9Z)); CDP-DG(16:0/16:0); CL(14:1(11Z)/14:1(9Z)/18:1(11Z)/22:1(11Z)); Coenzyme A; Cytidine monophosphate; Cytidine triphosphate; Glycerol 3-phosphate; Glycerone phosphate; Hydrogen Ion; NADP; NADPH; PA(14:1(11Z)/14:1(9Z)); PG(16:0/16:0); PGP(16:0/16:0); Palmityl-CoA; Phosphate; Pyrophosphate; Water

## References
PMID 8196651, PMID 7961476, PMID 15210723, PMID 7476212, PMID 8789261, PMID 9169874, PMID 11544256, PMID 8196765, PMID 24374639, PMID 7608137, PMID 1332308, PMID 8972579, PMID 8203164

Pathway: Cardiolipin Biosynthesis CL(14:1(11Z)/14:1(9Z)/18:1(11Z)/22:1(11Z)) (SMP0008785, PW009643)